Pentose phosphate pathway in Escherichia coli PA3
Subsystem of AGORA2 Escherichia coli PA3, a genome-scale metabolic model of Escherichia coli PA3, version 2.01. It holds 25 reactions and 19 genes.

reaction | equation | compartment | EC | gene rule | PMID
5-dehydro-D-gluconate reductase | 5-Dehydro-D-gluconate + H+ + NADPH <=> D-gluconate + NADP+ | cytosol | 1.1.1.69 | - | -
gluconokinase | ATP + D-gluconate => 6-Phospho-D-gluconate + ADP + H+ | cytosol | 2.7.1.12 | ECPA3_RS05140 | -
6-phosphogluconate dehydratase | 6-Phospho-D-gluconate => 2-Dehydro-3-deoxy-D-gluconate 6-phosphate + H2O | cytosol | 4.2.1.12 | 1005488.3.2243_2.peg | -
2-dehydro-3-deoxy-phosphogluconate aldolase | 2-Dehydro-3-deoxy-D-gluconate 6-phosphate => Glyceraldehyde 3-phosphate + Pyruvate | cytosol | 4.1.2.14 | - | -
2-Deoxy-D-ribose-5-phosphate acetaldehyde-lyase | 2-deoxy-D-ribose 5-phosphate(2-) <=> Acetaldehyde + Glyceraldehyde 3-phosphate | cytosol | 4.1.2.4 | ECPA3_RS24565 | -
Transaldolase | Glyceraldehyde 3-phosphate + Sedoheptulose 7-phosphate <=> D-Erythrose 4-phosphate + D-Fructose 6-phosphate | cytosol | 2.2.1.2 | 1005488.3.3201_41.peg or 1005488.3.92_41.peg | -
Sedoheptulose 1,7-bisphosphate D-glyceraldehyde-3-phosphate-lyase | Sedoheptulose 1,7-bisphosphate <=> Dihydroxyacetone phosphate + D-Erythrose 4-phosphate | cytosol | 4.1.2.13 | ECPA3_RS07500 or ECPA3_RS12335 | -
Transketolase | D-Erythrose 4-phosphate + D-xylulose 5-phosphate(2-) <=> D-Fructose 6-phosphate + Glyceraldehyde 3-phosphate | cytosol | 2.2.1.1 | 1005488.3.3202_42.peg or 1005488.3.3703_42.peg | -
Transketolase | alpha-D-Ribose 5-phosphate + D-xylulose 5-phosphate(2-) <=> Glyceraldehyde 3-phosphate + Sedoheptulose 7-phosphate | cytosol | 2.2.1.1 | 1005488.3.3202_42.peg or 1005488.3.3703_42.peg | -
ATPSedoheptulose 7-phosphate 1-phosphotransferase | ATP + Sedoheptulose 7-phosphate => ADP + H+ + Sedoheptulose 1,7-bisphosphate | cytosol | 2.7.1.11 | ECPA3_RS02530 | -
Phosphogluconate Dehydrogenase | 6-Phospho-D-gluconate + NADP+ => CO2 + NADPH + D-ribulose 5-phosphate(2-) | cytosol | 1.1.1.351, 1.1.1.44 | 1005488.3.2518_18.peg | -
Ribulose 5-Phosphate 3-Epimerase | D-ribulose 5-phosphate(2-) <=> D-xylulose 5-phosphate(2-) | cytosol | 5.1.3.1 | ECPA3_RS05420 | -
Ribose-5-Phosphate Isomerase | alpha-D-Ribose 5-phosphate <=> D-ribulose 5-phosphate(2-) | cytosol | 5.3.1.6 | - | -
Deoxyribokinase | ATP + 2-deoxy-D-ribose => 2-deoxy-D-ribose 5-phosphate(2-) + ADP + H+ | cytosol | 2.7.1.15 | ECPA3_RS03300 | -
2-Deoxy-D-Ribose 1-Phosphate 1, 5-Phosphomutase Ec:5.4.2.7 | 2-Deoxy-D-ribose 1-phosphate <=> 2-deoxy-D-ribose 5-phosphate(2-) | cytosol | 5.4.2.7 | ECPA3_RS24555 | -
glucose 6-phosphate dehydrogenase | D-Glucose 6-phosphate + NADP+ => 6-phospho-D-glucono-1,5-lactone + H+ + NADPH | cytosol | - | ECPA3_RS14085 | -
6-Phosphogluconolactonase | 6-phospho-D-glucono-1,5-lactone + H2O => 6-Phospho-D-gluconate + H+ | cytosol | 3.1.1.31 | 1005488.3.907_32.peg | -
Glucose dehydrogenase (ubiquinone-8 as acceptor), periplasmatic | D-glucose [periplasm] + H2O [periplasm] + Ubiquinone-8 [cytosol] => D-gluconate [periplasm] + H+ [periplasm] + Ubiquinol-8 [cytosol] | several | - | - | -
L-idonate 5-dehydrogenase | 5-Dehydro-D-gluconate + H+ + NADH <=> L-Idonate + NAD+ | cytosol | 1.1.1.264 | - | -
Phosphopentomutase | alpha-D-Ribose 1-phosphate <=> alpha-D-Ribose 5-phosphate | cytosol | 5.4.2.-, 5.4.2.2, 5.4.2.7 | ECPA3_RS24555 | -
Phosphoribosylpyrophosphate Synthetase | ATP + alpha-D-Ribose 5-phosphate <=> AMP + H+ + 5-Phospho-alpha-D-ribose 1-diphosphate | cytosol | 2.7.6.1 | ECPA3_RS17580 | -
Ribokinase | ATP + D-ribose => ADP + H+ + alpha-D-Ribose 5-phosphate | cytosol | 2.7.1.15 | ECPA3_RS03300 | -
D-Ribulokinase | ATP + D-ribulose => ADP + H+ + D-ribulose 5-phosphate(2-) | cytosol | 2.7.1.47 | ECPA3_RS24160 | -
L-ribulokinase (L-ribulose) | ATP + L-Ribulose => ADP + H+ + L-Ribulose 5-phosphate | cytosol | 2.7.1.16 | ECPA3_RS24160 | -
Xylulokinase | ATP + D-xylulose => ADP + H+ + D-xylulose 5-phosphate(2-) | cytosol | 2.7.1.17 | ECPA3_RS04350 | -